Degradation of aromatic compounds - Oceanobacillus sp. 143
KEGG pathway ocb01220
Organism: Oceanobacillus sp. 143 (Prokaryotes > Bacteria > Bacillati > Bacillota)
Genes are placed on KEGG's reference pathway by orthology. The organism may not use every step.
Class: Pathway map

[Catechol meta-cleavage, catechol => acetyl-CoA / 4-methylcatechol => propanoyl-CoA (module M00569, partly present)]
(1) Catechol => 2-Hydroxymuconate semialdehyde. Catechol + Oxygen <=> 2-Hydroxymuconate semialdehyde (R00816, EC 1.13.11.2). Catalysed by catechol 2,3-dioxygenase: CV093_03825.
(2) 2-Hydroxymuconate semialdehyde => 2-Hydroxymuconate. 2-Hydroxymuconate semialdehyde + NAD+ + H2O <=> 2-Hydroxymuconate + NADH + H+ (R02762, EC 1.2.1.85). Catalysed by aminomuconate-semialdehyde/2-hydroxymuconate-6-semialdehyde dehydrogenase: CV093_03765.
(3) 2-Hydroxymuconate <=> gamma-Oxalocrotonate (R03966, EC 5.3.2.6). Catalysed by 4-oxalocrotonate tautomerase: CV093_03790.
(4) gamma-Oxalocrotonate => 2-Hydroxy-2,4-pentadienoate. Reaction R02602. No gene is listed for this step.
(5) 2-Hydroxy-2,4-pentadienoate => 4-Hydroxy-2-oxopentanoate. 2-Hydroxy-2,4-pentadienoate + H2O <=> 4-Hydroxy-2-oxopentanoate (R02601, EC 4.2.1.80). Catalysed by 2-keto-4-pentenoate hydratase: CV093_03770.
(6) 4-Hydroxy-2-oxopentanoate => Pyruvate + Acetaldehyde. Acetaldehyde + Pyruvate <=> 4-Hydroxy-2-oxopentanoate (R00750, EC 4.1.3.39). Catalysed by 4-hydroxy 2-oxovalerate aldolase: CV093_05060.
(7) Acetaldehyde => Acetyl-CoA. Reaction R00228. No gene is listed for this step.
(8) New starting compound: 4-Methylcatechol => 2-Hydroxy-5-methyl-cis,cis-muconic semialdehyde. 4-Methylcatechol + Oxygen <=> 2-Hydroxy-5-methyl-cis,cis-muconic semialdehyde (R05295, EC 1.13.11.2). Catalysed by catechol 2,3-dioxygenase: CV093_03825.
(9) 2-Hydroxy-5-methyl-cis,cis-muconic semialdehyde => 2-Hydroxy-5-methyl-cis,cis-muconate. 2-Hydroxy-5-methyl-cis,cis-muconic semialdehyde + NAD+ + H2O <=> 2-Hydroxy-5-methyl-cis,cis-muconate + NADH + H+ (R05353, EC 1.2.1.85). Catalysed by aminomuconate-semialdehyde/2-hydroxymuconate-6-semialdehyde dehydrogenase: CV093_03765.
(10) 2-Hydroxy-5-methyl-cis,cis-muconate <=> 2-Oxo-5-methyl-cis-muconate (R05389, EC 5.3.2.6). Catalysed by 4-oxalocrotonate tautomerase: CV093_03790.
(11) 2-Oxo-5-methyl-cis-muconate => 2-Hydroxy-cis-hex-2,4-dienoate. Reaction R05374. No gene is listed for this step.
(12) 2-Hydroxy-cis-hex-2,4-dienoate => 4-Hydroxy-2-oxohexanoic acid. Reaction R05864. No gene is listed for this step.
(13) 4-Hydroxy-2-oxohexanoic acid => Pyruvate + Propanal. Reaction R05298. No gene is listed for this step.
(14) Propanal => Propanoyl-CoA. Reaction R09097. No gene is listed for this step.

[Further reactions]
  trans-Cinnamate => cis-3-(3-Carboxyethenyl)-3,5-cyclohexadiene-1,2-diol. trans-Cinnamate + Oxygen + NADH + H+ <=> cis-3-(3-Carboxyethenyl)-3,5-cyclohexadiene-1,2-diol + NAD+ (R06783, EC 1.14.12.19). Catalysed by 3-phenylpropionate/trans-cinnamate dioxygenase ferredoxin reductase component: CV093_05030; 3-phenylpropionate/trans-cinnamate dioxygenase ferredoxin component: CV093_05020.
  2,3-Dihydroxytoluene => 2-Hydroxy-6-keto-2,4-heptadienoate. 2,3-Dihydroxytoluene + Oxygen <=> 2-Hydroxy-6-keto-2,4-heptadienoate (R04089, EC 1.13.11.2). Catalysed by catechol 2,3-dioxygenase: CV093_03825.
  3-Vinylcatechol => 2-Hydroxy-6-oxoocta-2,4,7-trienoate. 3-Vinylcatechol + Oxygen <=> 2-Hydroxy-6-oxoocta-2,4,7-trienoate (R05404, EC 1.13.11.2). Catalysed by catechol 2,3-dioxygenase: CV093_03825.
  Phenylpropanoate => cis-3-(Carboxy-ethyl)-3,5-cyclo-hexadiene-1,2-diol. Phenylpropanoate + Oxygen + NADH + H+ <=> cis-3-(Carboxy-ethyl)-3,5-cyclo-hexadiene-1,2-diol + NAD+ (R06782, EC 1.14.12.19). Catalysed by 3-phenylpropionate/trans-cinnamate dioxygenase ferredoxin reductase component: CV093_05030; 3-phenylpropionate/trans-cinnamate dioxygenase ferredoxin component: CV093_05020.
  1-Hydroxymethylnaphthalene => 1-Naphthaldehyde. 1-Hydroxymethylnaphthalene + NAD+ <=> 1-Naphthaldehyde + NADH + H+ (R06917, EC 1.1.1.1). Catalysed by alcohol dehydrogenase, propanol-preferring: CV093_06180.
  (2-Naphthyl)methanol => 2-Naphthaldehyde. (2-Naphthyl)methanol + NAD+ <=> 2-Naphthaldehyde + NADH + H+ (R06927, EC 1.1.1.1). Catalysed by alcohol dehydrogenase, propanol-preferring: CV093_06180.
